Nucleotide Metabolism in an organism or community that the file does not name
Subsystem of 892 (emmaatlls/git_repository_emma), a genome-scale metabolic model of an organism or community that the file does not name. It holds 5 reactions and 6 genes.
The model file names no subsystems; reactions are grouped by the subsystem or pathway that their identifiers have in BiGG, VMH, KEGG or MetaCyc, so a group may be only a fragment of its pathway.

1. Adenylate kinase (Inorganic triphosphate), EC 2.7.4.3
   AMP + Inorganic triphosphate <-> ADP + Diphosphate  (cytosol)
   Genes: OIDAAP_05741

2. ADPribose diphosphatase
   ADPribose + H2O -> AMP + Alpha-D-Ribose 5-phosphate + 2 H+  (cytosol)
   Genes: OIDAAP_01311

3. CTP synthase  NH3, EC 6.3.4.2
   ATP + Ammonium + UTP -> ADP + CTP + 2 H+ + Phosphate  (cytosol)
   Genes: OIDAAP_06443

4. Glutamyl-tRNA synthetase
   ATP + L-Glutamate + TRNA (Glu) -> AMP + L-Glutamyl-tRNA(Glu) + Diphosphate  (cytosol)
   Genes: OIDAAP_01988

5. 5-Methylcytosine aminohydrolase, EC 3.5.4.1
   5-Methylcytosine + H2O + H+ -> Ammonium + Thymine  (cytosol)
   Genes: OIDAAP_02470 or OIDAAP_03994

Genes: OIDAAP_05741, OIDAAP_01311, OIDAAP_06443, OIDAAP_01988, OIDAAP_02470, OIDAAP_03994